ARGSYN-SUCC-PWY in an organism or community that the file does not name
Subsystem of GCA_010120595.1 (dienerlab/2026_strain_course), a genome-scale metabolic model of an organism or community that the file does not name. It holds 5 reactions and 5 genes.

reaction | equation | compartment | EC | gene rule | PMID
rxn00414_c0: hydrogen-carbonate:L-glutamine amido-ligase (ADP-forming, carbamate-phosphorylating) | H2O + 2 ATP + L-Glutamine + H2CO3 -> Phosphate + 2 H+ + 2 ADP + Carbamoylphosphate + L-Glutamate | cytosol | 6.3.5.5 | CP038020_1_1005 and CP038020_1_1006 | -
rxn02944_c0: N2-succinyl-L-ornithine:2-oxoglutarate 5-aminotransferase | 2-Oxoglutarate + N2-Succinyl-L-ornithine <-> L-Glutamate + N-Succinyl-L-glutamate 5-semialdehyde | cytosol | 2.6.1.81 | CP038020_1_947 | -
rxn01434_c0: L-Citrulline:L-aspartate ligase (AMP-forming) | ATP + L-Aspartate + Citrulline -> PPi + 2 H+ + AMP + L-Argininosuccinate | cytosol | 6.3.4.5 | CP038020_1_185 | -
rxn00802_c0: 2-(Nomega-L-arginino)succinate arginine-lyase (fumarate-forming) | L-Argininosuccinate <-> Fumarate + L-Arginine | cytosol | 4.3.2.1 | CP038020_1_184 | -
rxn07456_c0: rxn07456 | 2 ATP + NH3 + H2CO3 -> Phosphate + 2 H+ + 2 ADP + Carbamoylphosphate | cytosol | 6.3.5.5 | CP038020_1_1005 and CP038020_1_1006 | -

Genes: CP038020_1_1005, CP038020_1_1006, CP038020_1_184, CP038020_1_185, CP038020_1_947